CP043179 (sDiegoMart/coralme): Anaplerotic Reactions
Organism: an organism or community that the file does not name
6 reactions and 5 genes.
The model file names no subsystems; reactions are grouped by the subsystem or pathway that their identifiers have in BiGG, VMH, KEGG or MetaCyc, so a group may be only a fragment of its pathway.

1. Malate synthase, EC 2.3.3.9
   H2O + Acetyl-CoA + Glyoxylate => H+ + CoA + L-Malate  (cytosol)
   Genes: G_PA14_06290 [FQ342_13685]

2. Malic enzyme (NAD), EC 1.1.1.38, 1.1.1.39, 1.1.1.40
   NAD+ + L-Malate => NADH + Pyruvate + CO2  (cytosol)
   Genes: G_PA14_66680 [FQ342_08705]

3. Malic enzyme (NADP), EC 1.1.1.40
   NADP+ + L-Malate => NADPH + Pyruvate + CO2  (cytosol)
   Genes: G_PA14_66680 [FQ342_08705]

4. Inorganic diphosphatase, EC 3.6.1.1
   H2O + Diphosphate => 2 Phosphate + H+  (cytosol)
   Genes: G_PA14_11690 [FQ342_14815]

5. Phosphoenolpyruvate carboxylase, EC 4.1.1.31
   H2O + CO2 + Phosphoenolpyruvate => Phosphate + H+ + Oxaloacetate  (cytosol)
   Genes: G_PA14_16690 [FQ342_05125]

6. Phosphoenolpyruvate carboxykinase, EC 4.1.1.49
   ATP + Oxaloacetate => ADP + CO2 + Phosphoenolpyruvate  (cytosol)
   Genes: G_PA14_68580 [FQ342_09500]

Genes: G_PA14_06290, G_PA14_11690, G_PA14_16690, G_PA14_68580, G_PA14_66680